One subsystem of AGORA2 Escherichia coli 5 2239, a genome-scale metabolic model of Escherichia coli 5 2239, version 2.01: 1138 reactions (part 3 of 6).

- cerivastatin-M23-glucuronide [extracellular space] <-> cerivastatin-M23-glucuronide [periplasm]. cerivastatin-M23-glucuronide diffusion extracellular to periplasm, no gene assigned.
- cerivastatin-M23-glucuronide [periplasm] + H+ [periplasm] -> cerivastatin-M23-glucuronide [cytosol] + H+ [cytosol]. Glucuronate transport in via proton symport cerivastatin-M23-glucuronide, periplasmatic, no gene assigned.
- Cyanate [extracellular space] <-> Cyanate [periplasm]. Cyanate diffusion extracellular to periplasm, no gene assigned.
- Cyanate [periplasm] + H+ [periplasm] -> Cyanate [cytosol] + H+ [cytosol]. Cyanate transport via proton symport, periplasmatic, no gene assigned.
- Cytidine [extracellular space] <-> Cytidine [periplasm]. Cytidine diffusion extracellular to periplasm, no gene assigned.
- Cytidine [periplasm] + H+ [periplasm] -> Cytidine [cytosol] + H+ [cytosol]. cytidine transport in via proton symport, periplasmatic, no gene assigned.
- Cytidine [periplasm] + Sodium [periplasm] -> Cytidine [cytosol] + Sodium [cytosol]. Cytidine Transport in via Sodium Symport, periplasmatic, no gene assigned.
- Clonazepam [extracellular space] <-> Clonazepam [periplasm]. Clonazepam diffusion extracellular to periplasm, no gene assigned.
- Deaminated Amiodarone Glucuronide (M14) [extracellular space] <-> Deaminated Amiodarone Glucuronide (M14) [periplasm]. Deaminated Amiodarone Glucuronide (M14) diffusion extracellular to periplasm, no gene assigned.
- Deaminated Amiodarone Glucuronide (M14) [periplasm] + H+ [periplasm] -> Deaminated Amiodarone Glucuronide (M14) [cytosol] + H+ [cytosol]. Glucuronate transport in via proton symport Deaminated Amiodarone Glucuronide (M14), periplasmatic, no gene assigned.
- Deaminated Amiodarone (M5) [cytosol] -> Deaminated Amiodarone (M5) [periplasm]. beta-glucuronidase reaction product export Deaminated Amiodarone (M5), periplasmatic, no gene assigned.
- Deaminated Amiodarone (M5) [extracellular space] <-> Deaminated Amiodarone (M5) [periplasm]. Deaminated Amiodarone (M5) diffusion extracellular to periplasm, no gene assigned.
- 2-deoxyadenosine [extracellular space] <-> 2-deoxyadenosine [periplasm]. 2-deoxyadenosine diffusion extracellular to periplasm, no gene assigned.
- 2-deoxyadenosine [periplasm] + H+ [periplasm] <-> 2-deoxyadenosine [cytosol] + H+ [cytosol]. deoxyadenosine transport in via proton symport reversible, periplasmatic, no gene assigned.
- Diclofenac Acyl Glucuronide [extracellular space] <-> Diclofenac Acyl Glucuronide [periplasm]. Diclofenac Acyl Glucuronide diffusion extracellular to periplasm, no gene assigned.
- Diclofenac Acyl Glucuronide [periplasm] + H+ [periplasm] -> Diclofenac Acyl Glucuronide [cytosol] + H+ [cytosol]. Glucuronate transport in via proton symport Diclofenac Acyl Glucuronide, periplasmatic, no gene assigned.
- Diclofenac [cytosol] -> Diclofenac [periplasm]. beta-glucuronidase reaction product export Diclofenac, periplasmatic, no gene assigned.
- Diclofenac [extracellular space] <-> Diclofenac [periplasm]. Diclofenac diffusion extracellular to periplasm, no gene assigned.
- deoxycholic acid [extracellular space] <-> deoxycholic acid [periplasm]. deoxycholic acid diffusion extracellular to periplasm, no gene assigned.
- Deoxycytidine [extracellular space] <-> Deoxycytidine [periplasm]. Deoxycytidine diffusion extracellular to periplasm, no gene assigned.
- Deoxycytidine [periplasm] + H+ [periplasm] <-> Deoxycytidine [cytosol] + H+ [cytosol]. deoxycytidine transport in via proton symport reversible, periplasmatic, no gene assigned.
- Di-N-Desethylamiodarone Glucuronide Conjugate (DDEA_Glc) [extracellular space] <-> Di-N-Desethylamiodarone Glucuronide Conjugate (DDEA_Glc) [periplasm]. Di-N-Desethylamiodarone Glucuronide Conjugate (DDEA_Glc)  diffusion extracellular to periplasm, no gene assigned.
- Di-N-Desethylamiodarone Glucuronide Conjugate (DDEA_Glc) [periplasm] + H+ [periplasm] -> Di-N-Desethylamiodarone Glucuronide Conjugate (DDEA_Glc) [cytosol] + H+ [cytosol]. Glucuronate transport in via proton symport Di-N-Desethylamiodarone Glucuronide Conjugate (DDEA_Glc), periplasmatic, no gene assigned.
- Di-N-Desethylamiodarone (DDEA) [cytosol] -> Di-N-Desethylamiodarone (DDEA) [periplasm]. beta-glucuronidase reaction product export Di-N-Desethylamiodarone (DDEA), periplasmatic, no gene assigned.
- Di-N-Desethylamiodarone (DDEA) [extracellular space] <-> Di-N-Desethylamiodarone (DDEA) [periplasm]. Di-N-Desethylamiodarone (DDEA)  diffusion extracellular to periplasm, no gene assigned.
- Desmethylastemozole Glucuronide [extracellular space] <-> Desmethylastemozole Glucuronide [periplasm]. Desmethylastemozole Glucuronide diffusion extracellular to periplasm, no gene assigned.
- Desmethylastemozole Glucuronide [periplasm] + H+ [periplasm] -> Desmethylastemozole Glucuronide [cytosol] + H+ [cytosol]. Glucuronate transport in via proton symport Desmethylastemozole Glucuronide, periplasmatic, no gene assigned.
- Desmethylastemizole [cytosol] -> Desmethylastemizole [periplasm]. beta-glucuronidase reaction product export Desmethylastemizole, periplasmatic, no gene assigned.
- Desmethylastemizole [extracellular space] <-> Desmethylastemizole [periplasm]. Desmethylastemizole diffusion extracellular to periplasm, no gene assigned.
- Gemcitabine [extracellular space] <-> Gemcitabine [periplasm]. Gemcitabine diffusion extracellular to periplasm, no gene assigned.
- Gemcitabine + H2O + H+ -> 2,2-Difluorodeoxyuridine + Ammonium in the periplasm. Cytidine Deaminase (Gemcitabine), periplasmatic, no gene assigned.
- 2,2-Difluorodeoxyuridine [extracellular space] <-> 2,2-Difluorodeoxyuridine [periplasm]. 2,2-Difluorodeoxyuridine diffusion extracellular to periplasm, no gene assigned.
- glycochenodeoxycholate [extracellular space] <-> glycochenodeoxycholate [periplasm]. glycochenodeoxycholate diffusion extracellular to periplasm, no gene assigned.
- Deoxyguanosine [extracellular space] <-> Deoxyguanosine [periplasm]. Deoxyguanosine diffusion extracellular to periplasm, no gene assigned.
- Deoxyguanosine [periplasm] + H+ [periplasm] -> Deoxyguanosine [cytosol] + H+ [cytosol]. deoxyguanosine transport in via proton symport, periplasmatic, no gene assigned.
- 2,3-dihydroxicinnamic acid [extracellular space] <-> 2,3-dihydroxicinnamic acid [periplasm]. 2,3-dihydroxicinnamic acid diffusion extracellular to periplasm, no gene assigned.
- 2,3-dihydroxicinnamic acid [periplasm] + H+ [periplasm] <-> 2,3-dihydroxicinnamic acid [cytosol] + H+ [cytosol]. 2,3-dihydroxicinnamic acid transport in via proton symport reversible, periplasmatic, no gene assigned.
- 3-(2,3-Dihydroxyphenyl)propanoate [extracellular space] <-> 3-(2,3-Dihydroxyphenyl)propanoate [periplasm]. 3-(2,3-Dihydroxyphenyl)propanoate diffusion extracellular to periplasm, no gene assigned.
- 3-(2,3-Dihydroxyphenyl)propanoate [periplasm] + H+ [periplasm] <-> 3-(2,3-Dihydroxyphenyl)propanoate [cytosol] + H+ [cytosol]. 3-(2,3-Dihydroxyphenyl)propanoate transport in via proton symport reversible, periplasmatic, no gene assigned.
- Digoxin 16-Glucuronide [extracellular space] <-> Digoxin 16-Glucuronide [periplasm]. Digoxin 16-Glucuronide diffusion extracellular to periplasm, no gene assigned.
- Digoxin 16-Glucuronide [periplasm] + H+ [periplasm] -> Digoxin 16-Glucuronide [cytosol] + H+ [cytosol]. Glucuronate transport in via proton symport Digoxin 16-Glucuronide, periplasmatic, no gene assigned.
- Digoxin [cytosol] -> Digoxin [periplasm]. beta-glucuronidase reaction product export Digoxin, periplasmatic, no gene assigned.
- Digoxin [extracellular space] <-> Digoxin [periplasm]. Digoxin diffusion extracellular to periplasm, no gene assigned.
- Deoxyinosine [extracellular space] <-> Deoxyinosine [periplasm]. Deoxyinosine diffusion extracellular to periplasm, no gene assigned.
- Deoxyinosine [periplasm] + H+ [periplasm] -> Deoxyinosine [cytosol] + H+ [cytosol]. deoxyinosine transport in via proton symport, periplasmatic, no gene assigned.
- Deleobuvir Glucuronide [extracellular space] <-> Deleobuvir Glucuronide [periplasm]. Deleobuvir Glucuronide diffusion extracellular to periplasm, no gene assigned.
- Deleobuvir Glucuronide [periplasm] + H+ [periplasm] -> Deleobuvir Glucuronide [cytosol] + H+ [cytosol]. Glucuronate transport in via proton symport Deleobuvir Glucuronide, periplasmatic, no gene assigned.
- Deleobuvir [cytosol] -> Deleobuvir [periplasm]. beta-glucuronidase reaction product export Deleobuvir, periplasmatic, no gene assigned.
- Deleobuvir [extracellular space] <-> Deleobuvir [periplasm]. Deleobuvir diffusion extracellular to periplasm, no gene assigned.
- Dimethylamine [extracellular space] <-> Dimethylamine [periplasm]. Dimethylamine diffusion extracellular to periplasm, no gene assigned.
- Dimethylamine [periplasm] + H+ [periplasm] <-> Dimethylamine [cytosol] + H+ [cytosol]. Dimethylamine transport via proton symport, reversible, periplasmatic, no gene assigned.
- Dimethyl sulfoxide [extracellular space] <-> Dimethyl sulfoxide [periplasm]. Dimethyl sulfoxide diffusion extracellular to periplasm, no gene assigned.
- Dimethyl sulfide [extracellular space] <-> Dimethyl sulfide [periplasm]. Dimethyl sulfide diffusion extracellular to periplasm, no gene assigned.
- 5-O-Desmethyl Donepezil [cytosol] -> 5-O-Desmethyl Donepezil [periplasm]. beta-glucuronidase reaction product export 5-O-Desmethyl Donepezil, periplasmatic, no gene assigned.
- 5-O-Desmethyl Donepezil [extracellular space] <-> 5-O-Desmethyl Donepezil [periplasm]. 5-O-Desmethyl Donepezil diffusion extracellular to periplasm, no gene assigned.
- 6-O-Desmethyldonepezil [cytosol] -> 6-O-Desmethyldonepezil [periplasm]. beta-glucuronidase reaction product export 6-O-Desmethyldonepezil, periplasmatic, no gene assigned.
- 6-O-Desmethyldonepezil [extracellular space] <-> 6-O-Desmethyldonepezil [periplasm]. 6-O-Desmethyldonepezil diffusion extracellular to periplasm, no gene assigned.
- Donepezil Metabolite M11 [extracellular space] <-> Donepezil Metabolite M11 [periplasm]. Donepezil Metabolite M11 diffusion extracellular to periplasm, no gene assigned.
- Donepezil Metabolite M11 [periplasm] + H+ [periplasm] -> Donepezil Metabolite M11 [cytosol] + H+ [cytosol]. Glucuronate transport in via proton symport Donepezil Metabolite M11, periplasmatic, no gene assigned.
- Donepezil Metabolite M12 [extracellular space] <-> Donepezil Metabolite M12 [periplasm]. Donepezil Metabolite M12 diffusion extracellular to periplasm, no gene assigned.
- Donepezil Metabolite M12 [periplasm] + H+ [periplasm] -> Donepezil Metabolite M12 [cytosol] + H+ [cytosol]. Glucuronate transport in via proton symport Donepezil Metabolite M12, periplasmatic, no gene assigned.
- Donepezil Metabolite M13 [extracellular space] <-> Donepezil Metabolite M13 [periplasm]. Donepezil Metabolite M13 diffusion extracellular to periplasm, no gene assigned.
- Donepezil Metabolite M13 [periplasm] + H+ [periplasm] -> Donepezil Metabolite M13 [cytosol] + H+ [cytosol]. Glucuronate transport in via proton symport Donepezil Metabolite M13, periplasmatic, no gene assigned.
- Donepezil Metabolite M14 [extracellular space] <-> Donepezil Metabolite M14 [periplasm]. Donepezil Metabolite M14 diffusion extracellular to periplasm, no gene assigned.
- Donepezil Metabolite M14 [periplasm] + H+ [periplasm] -> Donepezil Metabolite M14 [cytosol] + H+ [cytosol]. Glucuronate transport in via proton symport Donepezil Metabolite M14, periplasmatic, no gene assigned.
- Donepezil Metabolite M9 [cytosol] -> Donepezil Metabolite M9 [periplasm]. beta-glucuronidase reaction product export Donepezil Metabolite M9, periplasmatic, no gene assigned.
- Donepezil Metabolite M9 [extracellular space] <-> Donepezil Metabolite M9 [periplasm]. Donepezil Metabolite M9 diffusion extracellular to periplasm, no gene assigned.
- Etravarine Dihydroxylated Glucuronide [extracellular space] <-> Etravarine Dihydroxylated Glucuronide [periplasm]. Etravarine Dihydroxylated Glucuronide diffusion extracellular to periplasm, no gene assigned.
- Etravarine Dihydroxylated Glucuronide [periplasm] + H+ [periplasm] -> Etravarine Dihydroxylated Glucuronide [cytosol] + H+ [cytosol]. Glucuronate transport in via proton symport Etravarine Dihydroxylated Glucuronide, periplasmatic, no gene assigned.
- Etravarine Dihydroxylated (M4, M5, M6) [cytosol] -> Etravarine Dihydroxylated (M4, M5, M6) [periplasm]. beta-glucuronidase reaction product export Etravarine Dihydroxylated (M4  M5  M6), periplasmatic, no gene assigned.
- Etravarine Dihydroxylated (M4, M5, M6) [extracellular space] <-> Etravarine Dihydroxylated (M4, M5, M6) [periplasm]. Etravarine Dihydroxylated (M4, M5, M6) diffusion extracellular to periplasm, no gene assigned.
- Dihydroxyvoriconazole Glucuronide [extracellular space] <-> Dihydroxyvoriconazole Glucuronide [periplasm]. Dihydroxyvoriconazole Glucuronide diffusion extracellular to periplasm, no gene assigned.
- Dihydroxyvoriconazole Glucuronide [periplasm] + H+ [periplasm] -> Dihydroxyvoriconazole Glucuronide [cytosol] + H+ [cytosol]. Glucuronate transport in via proton symport Dihydroxyvoriconazole Glucuronide, periplasmatic, no gene assigned.
- Dihydroxyvoriconazole [cytosol] -> Dihydroxyvoriconazole [periplasm]. beta-glucuronidase reaction product export Dihydroxyvoriconazole, periplasmatic, no gene assigned.
- Dihydroxyvoriconazole [extracellular space] <-> Dihydroxyvoriconazole [periplasm]. Dihydroxyvoriconazole diffusion extracellular to periplasm, no gene assigned.
- 2-deoxy-D-ribose [extracellular space] <-> 2-deoxy-D-ribose [periplasm]. 2-deoxy-D-ribose diffusion extracellular to periplasm, no gene assigned.
- ATP [cytosol] + 2-deoxy-D-ribose [periplasm] + H2O [cytosol] -> ADP [cytosol] + 2-deoxy-D-ribose [cytosol] + H+ [cytosol] + phosphate [cytosol]. Deoxyribose transport via ABC system, periplasmatic, no gene assigned.
- Deoxyuridine [extracellular space] <-> Deoxyuridine [periplasm]. Deoxyuridine diffusion extracellular to periplasm, no gene assigned.
- Deoxyuridine [periplasm] + H+ [periplasm] -> Deoxyuridine [cytosol] + H+ [cytosol]. deoxyuridine transport in via proton symport, periplasmatic, no gene assigned.
- Dextrorphan O-Glucuronide [extracellular space] <-> Dextrorphan O-Glucuronide [periplasm]. Dextrorphan O-Glucuronide diffusion extracellular to periplasm, no gene assigned.
- Dextrorphan O-Glucuronide [periplasm] + H+ [periplasm] -> Dextrorphan O-Glucuronide [cytosol] + H+ [cytosol]. Glucuronate transport in via proton symport Dextrorphan O-Glucuronide, periplasmatic, no gene assigned.
- Dextrorphan [cytosol] -> Dextrorphan [periplasm]. beta-glucuronidase reaction product export Dextrorphan, periplasmatic, no gene assigned.
- Dextrorphan [extracellular space] <-> Dextrorphan [periplasm]. Dextrorphan diffusion extracellular to periplasm, no gene assigned.
- Efavirenz Glucuronide [extracellular space] <-> Efavirenz Glucuronide [periplasm]. Efavirenz Glucuronide diffusion extracellular to periplasm, no gene assigned.
- Efavirenz Glucuronide [periplasm] + H+ [periplasm] -> Efavirenz Glucuronide [cytosol] + H+ [cytosol]. Glucuronate transport in via proton symport Efavirenz Glucuronide, periplasmatic, no gene assigned.
- Efavirenz [cytosol] -> Efavirenz [periplasm]. beta-glucuronidase reaction product export Efavirenz, periplasmatic, no gene assigned.
- Efavirenz [extracellular space] <-> Efavirenz [periplasm]. Efavirenz diffusion extracellular to periplasm, no gene assigned.
- Eltrombopag Glucuronide (M2) [extracellular space] <-> Eltrombopag Glucuronide (M2) [periplasm]. Eltrombopag Glucuronide (M2) diffusion extracellular to periplasm, no gene assigned.
- Eltrombopag Glucuronide (M2) [periplasm] + H+ [periplasm] -> Eltrombopag Glucuronide (M2) [cytosol] + H+ [cytosol]. Glucuronate transport in via proton symport Eltrombopag Glucuronide (M2), periplasmatic, no gene assigned.
- Eltrombopag M3 (Glucuronide Conjugate) [extracellular space] <-> Eltrombopag M3 (Glucuronide Conjugate) [periplasm]. Eltrombopag M3 (Glucuronide Conjugate) diffusion extracellular to periplasm, no gene assigned.
- Eltrombopag M3 (Glucuronide Conjugate) [periplasm] + H+ [periplasm] -> Eltrombopag M3 (Glucuronide Conjugate) [cytosol] + H+ [cytosol]. Glucuronate transport in via proton symport Eltrombopag M3 (Glucuronide Conjugate), periplasmatic, no gene assigned.
- Eltrombopag M4 (Glucuronide Conjugate) [extracellular space] <-> Eltrombopag M4 (Glucuronide Conjugate) [periplasm]. Eltrombopag M4 (Glucuronide Conjugate) diffusion extracellular to periplasm, no gene assigned.
- Eltrombopag M4 (Glucuronide Conjugate) [periplasm] + H+ [periplasm] -> Eltrombopag M4 (Glucuronide Conjugate) [cytosol] + H+ [cytosol]. Glucuronate transport in via proton symport Eltrombopag M4 (Glucuronide Conjugate), periplasmatic, no gene assigned.
- Eltrombopag [cytosol] -> Eltrombopag [periplasm]. beta-glucuronidase reaction product export Eltrombopag, periplasmatic, no gene assigned.
- Eltrombopag [extracellular space] <-> Eltrombopag [periplasm]. Eltrombopag diffusion extracellular to periplasm, no gene assigned.
- 17beta-estradiol 3-glucosiduronic acid [extracellular space] <-> 17beta-estradiol 3-glucosiduronic acid [periplasm]. 17beta-estradiol 3-glucosiduronic acid diffusion extracellular to periplasm, no gene assigned.
- 17beta-estradiol 3-glucosiduronic acid [periplasm] + H+ [periplasm] -> 17beta-estradiol 3-glucosiduronic acid [cytosol] + H+ [cytosol]. Glucuronate transport in via proton symport estradiol-17-glucuronide, periplasmatic, no gene assigned.
- Estradiol c [cytosol] -> Estradiol c [periplasm]. beta-glucuronidase reaction product export estradiol, periplasmatic, no gene assigned.
- Estradiol c [extracellular space] <-> Estradiol c [periplasm]. estradiol diffusion extracellular to periplasm, no gene assigned.
- 16-Glucuronide-estriol [extracellular space] <-> 16-Glucuronide-estriol [periplasm]. 16-Glucuronide-estriol diffusion extracellular to periplasm, no gene assigned.
- 16-Glucuronide-estriol [periplasm] + H+ [periplasm] -> 16-Glucuronide-estriol [cytosol] + H+ [cytosol]. Glucuronate transport in via proton symport estriol-16-glucuronide, periplasmatic, no gene assigned.
- Estriol c [cytosol] -> Estriol c [periplasm]. beta-glucuronidase reaction product export estriol, periplasmatic, no gene assigned.
- Estriol c [extracellular space] <-> Estriol c [periplasm]. estriol diffusion extracellular to periplasm, no gene assigned.
- estrone 3-glucosiduronic acid [extracellular space] <-> estrone 3-glucosiduronic acid [periplasm]. estrone 3-glucosiduronic acid diffusion extracellular to periplasm, no gene assigned.
- estrone 3-glucosiduronic acid [periplasm] + H+ [periplasm] -> estrone 3-glucosiduronic acid [cytosol] + H+ [cytosol]. Glucuronate transport in via proton symport Estrone-3-glucuronide, periplasmatic, no gene assigned.
- Estrone cytosol [extracellular space] <-> Estrone cytosol [periplasm]. estrone diffusion extracellular to periplasm, no gene assigned.
- Estrone cytosol [cytosol] -> Estrone cytosol [periplasm]. beta-glucuronidase reaction product export estrone, periplasmatic, no gene assigned.
- Ethanolamine [extracellular space] <-> Ethanolamine [periplasm]. etha[c] diffusion extracellular to periplasm, no gene assigned.
- Ethanolamine [periplasm] + H+ [periplasm] -> Ethanolamine [cytosol] + H+ [cytosol]. Ethanolamine transport in via proton symport, periplasmatic, no gene assigned.
- ethanesulfonate [extracellular space] <-> ethanesulfonate [periplasm]. ethanesulfonate diffusion extracellular to periplasm, no gene assigned.
- ATP [cytosol] + ethanesulfonate [periplasm] + H2O [cytosol] -> ADP [cytosol] + ethanesulfonate [cytosol] + H+ [cytosol] + phosphate [cytosol]. ethanesulfonate transport via ABC system, periplasmatic, no gene assigned.
- Ethanol [extracellular space] <-> Ethanol [periplasm]. ethanol diffusion extracellular to periplasm, no gene assigned.
- Ethanol [periplasm] + H+ [periplasm] <-> Ethanol [cytosol] + H+ [cytosol]. ethanol reversible transport via proton symport, periplasmatic, no gene assigned.
- Ezetimibe Glucuronide [extracellular space] <-> Ezetimibe Glucuronide [periplasm]. Ezetimibe Glucuronide diffusion extracellular to periplasm, no gene assigned.
- Ezetimibe Glucuronide [periplasm] + H+ [periplasm] -> Ezetimibe Glucuronide [cytosol] + H+ [cytosol]. Glucuronate transport in via proton symport Ezetimibe Glucuronide, periplasmatic, no gene assigned.
- Ezetimibe [cytosol] -> Ezetimibe [periplasm]. beta-glucuronidase reaction product export Ezetimibe, periplasmatic, no gene assigned.
- Ezetimibe [extracellular space] <-> Ezetimibe [periplasm]. Ezetimibe diffusion extracellular to periplasm, no gene assigned.
- formaldehyde [extracellular space] <-> formaldehyde [periplasm]. formaldehyde diffusion extracellular to periplasm, no gene assigned.
- formaldehyde [periplasm] <-> formaldehyde [cytosol]. Free Diffusion, periplasmatic, no gene assigned.
- 5-Fluorocytosine [extracellular space] <-> 5-Fluorocytosine [periplasm]. 5-Fluorocytosine diffusion extracellular to periplasm, no gene assigned.
- 5-Fluorocytosine [periplasm] <-> 5-Fluorocytosine [cytosol]. 5-fluorocytosine transport via Faciliated Diffusion, periplasmatic, no gene assigned.
- Fe2+ [extracellular space] <-> Fe2+ [periplasm]. Fe2+ diffusion extracellular to periplasm, no gene assigned.
- ATP [cytosol] + Fe2+ [periplasm] + H2O [cytosol] -> ADP [cytosol] + Fe2+ [cytosol] + H+ [cytosol] + phosphate [cytosol]. iron (II) transport via ABC system, periplasmatic, no gene assigned.
- Fe3+ [extracellular space] <-> Fe3+ [periplasm]. Fe3+ diffusion extracellular to periplasm, no gene assigned.
- ATP [cytosol] + Fe3+ [periplasm] + H2O [cytosol] -> ADP [cytosol] + Fe3+ [cytosol] + H+ [cytosol] + phosphate [cytosol]. iron (III) transport via ABC system, periplasmatic (EC 3.6.3.30), no gene assigned.
- Fe3+ [periplasm] -> Fe3+ [cytosol]. iron III transport, periplasmatic, no gene assigned.
- Ferrichrome [extracellular space] <-> Ferrichrome [periplasm]. Ferrichrome diffusion extracellular to periplasm, no gene assigned.
- ATP [cytosol] + Ferrichrome [periplasm] + H2O [cytosol] -> ADP [cytosol] + Ferrichrome [cytosol] + H+ [cytosol] + phosphate [cytosol]. Ferrichrome transport via ABC module, periplasmatic (EC 3.6.3.34), no gene assigned.
- Folate [cytosol] -> Folate [periplasm]. Folate secretion, periplasmatic, no gene assigned.
- Folate [extracellular space] <-> Folate [periplasm]. Folate diffusion extracellular to periplasm, no gene assigned.
- Formate [extracellular space] <-> Formate [periplasm]. Formate diffusion extracellular to periplasm, no gene assigned.
- Formate [periplasm] + H+ [periplasm] <-> Formate [cytosol] + H+ [cytosol]. formate transport in via proton symport, periplasmatic, no gene assigned.
- D-Fructuronate [extracellular space] <-> D-Fructuronate [periplasm]. D-Fructuronate diffusion extracellular to periplasm, no gene assigned.
- D-Fructuronate [periplasm] + H+ [periplasm] <-> D-Fructuronate [cytosol] + H+ [cytosol]. D-fructuronate transport via proton symport, reversible, periplasmatic, no gene assigned.
- D-Fructose [extracellular space] <-> D-Fructose [periplasm]. D-Fructose diffusion extracellular to periplasm, no gene assigned.
- D-Fructose [periplasm] + Phosphoenolpyruvate [cytosol] -> D-Fructose 1-phosphate [cytosol] + Pyruvate [cytosol]. D-fructose transport via PEP:Pyr PTS, periplasmatic, no gene assigned.
- L-Fucose 1-phosphate [extracellular space] <-> L-Fucose 1-phosphate [periplasm]. L-Fucose 1-phosphate diffusion extracellular to periplasm, no gene assigned.
- L-Fucose 1-phosphate [periplasm] + 2 phosphate [cytosol] <-> L-Fucose 1-phosphate [cytosol] + 2 phosphate [periplasm]. Fucose 1-phosphate transport via phosphate antiport, periplasmatic, no gene assigned.
- Fumarate [extracellular space] <-> Fumarate [periplasm]. Fumarate diffusion extracellular to periplasm, no gene assigned.
- Fumarate [periplasm] + 2 H+ [periplasm] -> Fumarate [cytosol] + 2 H+ [cytosol]. Fumarate transport via proton symport (2 H), periplasmatic, no gene assigned.
- Fumarate [cytosol] <-> Fumarate [periplasm]. Fumarate transport via diffusion, periplasmatic, no gene assigned.
- Fumarate [periplasm] + H+ [periplasm] -> Fumarate [cytosol] + H+ [cytosol]. fumarate irreversible transport via symport, periplasmatic, no gene assigned.
- fluvstatin-glucuronide [extracellular space] <-> fluvstatin-glucuronide [periplasm]. fluvstatin-glucuronide diffusion extracellular to periplasm, no gene assigned.
- fluvstatin-glucuronide [periplasm] + H+ [periplasm] -> fluvstatin-glucuronide [cytosol] + H+ [cytosol]. Glucuronate transport in via proton symport fluvstatin-glucuronide, periplasmatic, no gene assigned.
- des-isopropyl-dihydro-fluvastatin-tetranor-glucuronide [extracellular space] <-> des-isopropyl-dihydro-fluvastatin-tetranor-glucuronide [periplasm]. des-isopropyl-dihydro-fluvastatin-tetranor-glucuronide diffusion extracellular to periplasm, no gene assigned.
- des-isopropyl-dihydro-fluvastatin-tetranor-glucuronide [periplasm] + H+ [periplasm] -> des-isopropyl-dihydro-fluvastatin-tetranor-glucuronide [cytosol] + H+ [cytosol]. Glucuronate transport in via proton symport des-isopropyl-dihydro-fluvastatin-tetranor-glucuronide, periplasmatic, no gene assigned.
- des-isopropyl-dihydro-fluvastatin-tetranor [cytosol] -> des-isopropyl-dihydro-fluvastatin-tetranor [periplasm]. beta-glucuronidase reaction product export des-isopropyl-dihydro-fluvastatin-tetranor, periplasmatic, no gene assigned.
- des-isopropyl-dihydro-fluvastatin-tetranor [extracellular space] <-> des-isopropyl-dihydro-fluvastatin-tetranor [periplasm]. des-isopropyl-dihydro-fluvastatin-tetranor diffusion extracellular to periplasm, no gene assigned.
- fluvastatin [cytosol] -> fluvastatin [periplasm]. beta-glucuronidase reaction product export fluvastatin, periplasmatic, no gene assigned.
- fluvastatin [extracellular space] <-> fluvastatin [periplasm]. fluvastatin diffusion extracellular to periplasm, no gene assigned.
- D-Glucose 6-phosphate [extracellular space] <-> D-Glucose 6-phosphate [periplasm]. D-Glucose 6-phosphate diffusion extracellular to periplasm, no gene assigned.
- D-Glucose 6-phosphate [periplasm] + 2 phosphate [cytosol] -> D-Glucose 6-phosphate [cytosol] + 2 phosphate [periplasm]. Glucose-6-phosphate transport via phosphate antiport, periplasmatic, no gene assigned.
- D-Galactonate [extracellular space] <-> D-Galactonate [periplasm]. D-Galactonate diffusion extracellular to periplasm, no gene assigned.
- D-Galactonate [periplasm] + H+ [periplasm] <-> D-Galactonate [cytosol] + H+ [cytosol]. D-galactonate transport via proton symport, reversible, periplasmatic, no gene assigned.
- D-Galactarate [extracellular space] <-> D-Galactarate [periplasm]. D-Galactarate diffusion extracellular to periplasm, no gene assigned.
- D-Galactarate [periplasm] + H+ [periplasm] <-> D-Galactarate [cytosol] + H+ [cytosol]. galactarate transport in via proton symport, periplasmatic, no gene assigned.
- galactitol [extracellular space] <-> galactitol [periplasm]. galactitol diffusion extracellular to periplasm, no gene assigned.
- galactitol [periplasm] + Phosphoenolpyruvate [cytosol] -> Galactitol 1-phosphate [cytosol] + Pyruvate [cytosol]. Galactitol transport via PEP:Pyr PTS, periplasmatic, no gene assigned.
- D-Galacturonate [cytosol] + H+ [cytosol] <-> D-Galacturonate [periplasm] + H+ [periplasm]. galacturonate transport in via proton symport, periplasmatic, no gene assigned.
- D-Galacturonate [extracellular space] <-> D-Galacturonate [periplasm]. D-Galacturonate diffusion extracellular to periplasm, no gene assigned.
- D-Galactose [extracellular space] <-> D-Galactose [periplasm]. D-Galactose diffusion extracellular to periplasm, no gene assigned.
- ATP [cytosol] + D-Galactose [periplasm] + H2O [cytosol] -> ADP [cytosol] + D-Galactose [cytosol] + H+ [cytosol] + phosphate [cytosol]. D-galactose transport via ABC system, periplasmatic (EC 3.6.3.17), no gene assigned.
- D-Galactose [periplasm] <-> D-Galactose [cytosol]. Galactose Transport (Uniport), periplasmatic, no gene assigned.
- D-Galactose [periplasm] + 2 H+ [periplasm] -> D-Galactose [cytosol] + 2 H+ [cytosol]. D-Galactose Transport via Proton Symport, periplasmatic, no gene assigned.
- D-Glucosamine [extracellular space] <-> D-Glucosamine [periplasm]. D-Glucosamine diffusion extracellular to periplasm, no gene assigned.
- D-Glucosamine [periplasm] + Phosphoenolpyruvate [cytosol] -> D-Glucosamine 6-phosphate [cytosol] + Pyruvate [cytosol]. D-glucosamine transport via PEP:Pyr PTS, periplasmatic, no gene assigned.
- gamma-butyrobetaine [cytosol] -> gamma-butyrobetaine [periplasm]. gamma-butyrobetaine transport, periplasmatic, no gene assigned.
- glycocholate [extracellular space] <-> glycocholate [periplasm]. Glycocholate diffusion extracellular to periplasm, no gene assigned.
- glucuronide-conjugate of 3-methoxy-acetaminophen [extracellular space] <-> glucuronide-conjugate of 3-methoxy-acetaminophen [periplasm]. glucuronide-conjugate of 3-methoxy-acetaminophen diffusion extracellular to periplasm, no gene assigned.
- glucuronide-conjugate of 3-methoxy-acetaminophen [periplasm] + H+ [periplasm] -> glucuronide-conjugate of 3-methoxy-acetaminophen [cytosol] + H+ [cytosol]. Glucuronate transport in via proton symport glucuronide-conjugate of 3-methoxy-acetaminophen, periplasmatic, no gene assigned.
- D-gluconate [extracellular space] <-> D-gluconate [periplasm]. D-gluconate diffusion extracellular to periplasm, no gene assigned.
- D-gluconate [periplasm] + H+ [periplasm] <-> D-gluconate [cytosol] + H+ [cytosol]. D-gluconate transport via proton symport, reversible, periplasmatic, no gene assigned.
- D-glucarate(2-) [extracellular space] <-> D-glucarate(2-) [periplasm]. D-glucarate(2-) diffusion extracellular to periplasm, no gene assigned.
- D-glucarate(2-) [periplasm] + H+ [periplasm] <-> D-glucarate(2-) [cytosol] + H+ [cytosol]. glucarate transport in via proton symport, periplasmatic, no gene assigned.
- D-glucuronate [extracellular space] <-> D-glucuronate [periplasm]. D-glucuronate diffusion extracellular to periplasm, no gene assigned.
- D-glucuronate [periplasm] + H+ [periplasm] <-> D-glucuronate [cytosol] + H+ [cytosol]. glucuronate transport in via proton symport, periplasmatic, no gene assigned.
- D-glucose [extracellular space] <-> D-glucose [periplasm]. D-glucose diffusion extracellular to periplasm, no gene assigned.
- ATP [cytosol] + D-glucose [periplasm] + H2O [cytosol] -> ADP [cytosol] + D-glucose [cytosol] + H+ [cytosol] + phosphate [cytosol]. D-glucose transport via ABC system, periplasmatic (EC 3.6.3.17), no gene assigned.
- D-glucose [periplasm] + Phosphoenolpyruvate [cytosol] -> D-Glucose 6-phosphate [cytosol] + Pyruvate [cytosol]. D-glucose transport via PEP:Pyr PTS, periplasmatic, no gene assigned.
- L-glutamine [extracellular space] <-> L-glutamine [periplasm]. L-glutamine diffusion extracellular to periplasm, no gene assigned.
- ATP [cytosol] + L-glutamine [periplasm] + H2O [cytosol] -> ADP [cytosol] + L-glutamine [cytosol] + H+ [cytosol] + phosphate [cytosol]. L-glutamine transport via ABC system, periplasmatic (EC 3.6.3.21), no gene assigned.
- L-glutamine [periplasm] + H+ [periplasm] <-> L-glutamine [cytosol] + H+ [cytosol]. L-glutamine reversible transport via proton symport, periplasmatic, no gene assigned.
- Galantamine Glucuronide [extracellular space] <-> Galantamine Glucuronide [periplasm]. Galantamine Glucuronide diffusion extracellular to periplasm, no gene assigned.
- Galantamine Glucuronide [periplasm] + H+ [periplasm] -> Galantamine Glucuronide [cytosol] + H+ [cytosol]. Glucuronate transport in via proton symport Galantamine Glucuronide, periplasmatic, no gene assigned.
- Galantamine [cytosol] -> Galantamine [periplasm]. beta-glucuronidase reaction product export Galantamine, periplasmatic, no gene assigned.
- Galantamine [extracellular space] <-> Galantamine [periplasm]. Galantamine diffusion extracellular to periplasm, no gene assigned.
- L-glutamate [extracellular space] <-> L-glutamate [periplasm]. L-glutamate diffusion extracellular to periplasm, no gene assigned.
- ATP [cytosol] + L-glutamate [periplasm] + H2O [cytosol] -> ADP [cytosol] + L-glutamate [cytosol] + H+ [cytosol] + phosphate [cytosol]. L-glutamate transport via ABC system, periplasmatic (EC 3.6.3.21), no gene assigned.
- L-glutamate [periplasm] + H+ [periplasm] -> L-glutamate [cytosol] + H+ [cytosol]. L-glutamate transport in via proton symport, periplasmatic, no gene assigned.
- L-glutamate [periplasm] + Sodium [periplasm] -> L-glutamate [cytosol] + Sodium [cytosol]. Major Facilitator (Mfs) Tcdb:2.A.18.6.3, periplasmatic, no gene assigned.
- Glycyl-L-asparagine [extracellular space] <-> Glycyl-L-asparagine [periplasm]. Glycyl-L-asparagine diffusion extracellular to periplasm, no gene assigned.
- ATP [cytosol] + Glycyl-L-asparagine [periplasm] + H2O [cytosol] -> ADP [cytosol] + Glycyl-L-asparagine [cytosol] + H+ [cytosol] + phosphate [cytosol]. Glycyl-L-asparagine transport via ABC system, periplasmatic, no gene assigned.
- Glycyl-L-aspartate [extracellular space] <-> Glycyl-L-aspartate [periplasm]. Glycyl-L-aspartate diffusion extracellular to periplasm, no gene assigned.
- ATP [cytosol] + Glycyl-L-aspartate [periplasm] + H2O [cytosol] -> ADP [cytosol] + Glycyl-L-aspartate [cytosol] + H+ [cytosol] + phosphate [cytosol]. Glycyl-L-aspartate transport via ABC system, periplasmatic, no gene assigned.
- glycine betaine [extracellular space] <-> glycine betaine [periplasm]. glycine betaine diffusion extracellular to periplasm, no gene assigned.

Subsystem: Transport, periplasmatic